One subsystem of KBase model GCF_000008725.1, a genome-scale metabolic model of Chlamydia trachomatis D/UW-3/CX: 7 reactions and 1 gene.
The model file names no subsystems; reactions are grouped by the subsystem or pathway that their identifiers have in BiGG, VMH, KEGG or MetaCyc, so a group may be only a fragment of its pathway.

1. L-Valine:NAD+ oxidoreductase(deaminating), EC 1.4.1.-, 1.4.1.23, 1.4.1.9
   H2O + NAD + L-Valine <=> NADH + NH3 + H+ + 3-Methyl-2-oxobutanoate  (cytosol)
   Genes: ldh [CT_773]

2. L-leucine:NAD+ oxidoreductase(deaminating), EC 1.4.1.9
   H2O + NAD + L-Leucine <=> NADH + NH3 + H+ + 4MOP  (cytosol)
   Genes: ldh [CT_773]

3. (S)-3-Hydroxy-3-methylglutaryl-CoA hydro-lyase (trans-3-methylglutaconyl-CoA-forming), EC 4.2.1.18
   HMG-CoA => H2O + 3-Methylglutaconyl-CoA  (cytosol)

4. 3-Methylcrotonoyl-CoA:carbon-dioxide ligase (ADP-forming), EC 6.4.1.4
   ADP + Phosphate + H+ + 3-Methylglutaconyl-CoA => ATP + H2CO3 + Dimethylacryloyl-CoA  (cytosol)

5. acetyl-CoA:propanoyl-CoA 2-C-acetyltransferase, EC 2.3.1.16, 2.3.1.9
   Acetyl-CoA + Propionyl-CoA => CoA + 2-Methylacetoacetyl-CoA  (cytosol)

6. (2S,3S)-3-hydroxy-2-methylbutanoyl-CoA:NAD+ oxidoreductase, EC 1.1.1.178, 1.1.1.35
   NADH + H+ + 2-Methylacetoacetyl-CoA => NAD + 2-methyl-3-hydroxy-butyryl-CoA  (cytosol)

7. (2S,3S)-3-Hydroxy-2-methylbutanoyl-CoA hydro-liase, EC 4.2.1.17
   2-methyl-3-hydroxy-butyryl-CoA => H2O + Tiglyl-CoA  (cytosol)

Subsystem: Valine, leucine and isoleucine degradation